Cysteine and methionine metabolism - Bacteroides fragilis NCTC 9343
KEGG pathway bfs00270
Organism: Bacteroides fragilis NCTC 9343 (Prokaryotes > Bacteria > Bacteroidota > Bacteroides)
Genes are placed on KEGG's reference pathway by orthology. The organism may not use every step.
Class: Metabolism > Amino acid metabolism

Cysteine and methionine are sulfur-containing amino acids. Cysteine is synthesized from serine through different pathways in different organism groups. In bacteria and plants, cysteine is converted from serine (via acetylserine) by transfer of hydrogen sulfide. In animals, methionine-derived homocysteine is used as sulfur source and its condensation product with serine (cystathionine) is converted to cysteine. Cysteine is metabolized to pyruvate in multiple routes. Methionine is an essential amino acid, which animals cannot synthesize. In bacteria and plants, methionine is synthesized from aspartate. S-Adenosylmethionine (SAM), synthesized from methionine and ATP, is a methyl group donor in many important transfer reactions including DNA methylation for regulation of gene expression. SAM may also be used to regenerate methionine in the methionine salvage pathway.

Cysteine biosynthesis, serine => cysteine (module M00021, complete in this genome):
(1) L-Serine <=> O-Acetyl-L-serine. L-Serine + Acetyl-CoA <=> O-Acetyl-L-serine + CoA (R00586, EC 2.3.1.30). Catalysed by serine O-acetyltransferase: BF9343_0098, BF9343_2716, BF9343_2711.
(2) O-Acetyl-L-serine + Hydrogen sulfide => L-Cysteine. O-Acetyl-L-serine + Hydrogen sulfide <=> L-Cysteine + Acetate (R00897, EC 2.5.1.47). Catalysed by cysteine synthase: BF9343_3165, cysK (BF9343_4247).

Methionine biosynthesis, aspartate => homoserine => methionine (module M00017, partly present):
(1) L-Aspartate => 4-Phospho-L-aspartate. ATP + L-Aspartate <=> ADP + 4-Phospho-L-aspartate (R00480, EC 2.7.2.4). Catalysed by aspartate kinase: BF9343_0502, BF9343_2799; bifunctional aspartokinase / homoserine dehydrogenase 1: thrA (BF9343_0533).
(2) 4-Phospho-L-aspartate => L-Aspartate 4-semialdehyde. L-Aspartate 4-semialdehyde + Orthophosphate + NADP+ <=> 4-Phospho-L-aspartate + NADPH + H+ (R02291, EC 1.2.1.11). Catalysed by aspartate-semialdehyde dehydrogenase: asd (BF9343_0373).
(3) L-Aspartate 4-semialdehyde <=> L-Homoserine. L-Homoserine + NAD+ <=> L-Aspartate 4-semialdehyde + NADH + H+ (R01773, EC 1.1.1.3). Catalysed by bifunctional aspartokinase / homoserine dehydrogenase 1: thrA. Alternatively: L-Homoserine + NADP+ <=> L-Aspartate 4-semialdehyde + NADPH + H+ (R01775, EC 1.1.1.3). Catalysed by bifunctional aspartokinase / homoserine dehydrogenase 1: thrA.
(4) L-Homoserine <=> O-Succinyl-L-homoserine. Succinyl-CoA + L-Homoserine <=> CoA + O-Succinyl-L-homoserine (R01777, EC 2.3.1.46). Catalysed by homoserine O-succinyltransferase/O-acetyltransferase: metA (BF9343_0524).
(5) O-Succinyl-L-homoserine => L-Cystathionine. Reaction R03260. No gene is listed for this step.
(6) From the product of step 3: L-Homoserine => O-Phospho-L-homoserine. Reaction R01771. No gene is listed for this step.
(7) O-Phospho-L-homoserine => L-Cystathionine. Reaction R13363. No gene is listed for this step.
(8) L-Cystathionine => L-Homocysteine. L-Cystathionine + H2O <=> L-Homocysteine + Ammonia + Pyruvate (R01286, EC 4.4.1.13). Catalysed by cysteine-S-conjugate beta-lyase: BF9343_0872, BF9343_2046.
(9) L-Homocysteine => L-Methionine. 5-Methyltetrahydrofolate + L-Homocysteine <=> Tetrahydrofolate + L-Methionine (R00946, EC 2.1.1.13). Catalysed by 5-methyltetrahydrofolate--homocysteine methyltransferase: metH (BF9343_2953).

Methionine degradation (module M00035, partly present):
(1) L-Methionine => S-Adenosyl-L-methionine. Orthophosphate + Diphosphate + S-Adenosyl-L-methionine <=> ATP + L-Methionine + H2O (R00177, EC 2.5.1.6). Catalysed by S-adenosylmethionine synthetase: metK (BF9343_0071).
(2) S-Adenosyl-L-methionine => S-Adenosyl-L-homocysteine. Reaction R04858. No gene is listed for this step.
(3) S-Adenosyl-L-homocysteine => L-Homocysteine. S-Adenosyl-L-homocysteine + H2O <=> Adenosine + L-Homocysteine (R00192, EC 3.13.2.1). Catalysed by adenosylhomocysteinase: sahH (BF9343_4153).
(4) L-Serine + L-Homocysteine => L-Cystathionine. Reaction R01290. No gene is listed for this step.

Further reactions:
- 5'-Methylthioadenosine => 5-Methylthio-D-ribose. 5'-Methylthioadenosine + H2O <=> Adenine + 5-Methylthio-D-ribose (R01401, EC 3.2.2.9). Catalysed by adenosylhomocysteine nucleosidase: BF9343_3311.
- 5'-Methylthioadenosine => S-Methyl-5-thio-D-ribose 1-phosphate. 5'-Methylthioadenosine + Orthophosphate <=> Adenine + S-Methyl-5-thio-D-ribose 1-phosphate (R01402, EC 2.4.2.28). Catalysed by purine-nucleoside/S-methyl-5'-thioadenosine phosphorylase / adenosine deaminase: BF9343_0990.
- S-Adenosyl-L-homocysteine => S-Ribosyl-L-homocysteine. S-Adenosyl-L-homocysteine + H2O <=> S-Ribosyl-L-homocysteine + Adenine (R00194, EC 3.2.2.9). Catalysed by adenosylhomocysteine nucleosidase: BF9343_3311.
- Methanethiol => L-Methionine. O-Acetyl-L-homoserine + Methanethiol <=> L-Methionine + Acetate (R00651, EC 2.5.1.49). Catalysed by O-acetylhomoserine (thiol)-lyase: BF9343_3262, metY (BF9343_1276), BF9343_0873.
- L-Homoserine => O-Acetyl-L-homoserine. Acetyl-CoA + L-Homoserine <=> CoA + O-Acetyl-L-homoserine (R01776, EC 2.3.1.31). Catalysed by homoserine O-succinyltransferase/O-acetyltransferase: metA.
- O-Acetyl-L-homoserine => L-Homocysteine. O-Acetyl-L-homoserine + Hydrogen sulfide <=> L-Homocysteine + Acetate (R01287, EC 2.5.1.49). Catalysed by O-acetylhomoserine (thiol)-lyase: BF9343_3262, metY, BF9343_0873.
- O-Acetyl-L-homoserine => L-Homocysteine. O-Acetyl-L-homoserine + Thiosulfate + Thioredoxin + H+ <=> L-Homocysteine + Sulfite + Thioredoxin disulfide + Acetate (R02026). Catalysed by O-acetylhomoserine (thiol)-lyase: BF9343_3262, metY, BF9343_0873.
- 2-Oxobutanoate <=> (S)-2-Aminobutanoate. (S)-2-Aminobutanoate + 2-Oxoglutarate <=> 2-Oxobutanoate + L-Glutamate (R10991, EC 2.6.1.42). Catalysed by branched-chain amino acid aminotransferase: BF9343_3671.
- L-Cysteine <=> Pyruvate. L-Cysteine + H2O <=> Hydrogen sulfide + Pyruvate + Ammonia (R00782, EC 4.4.1.13). Catalysed by cysteine-S-conjugate beta-lyase: BF9343_0872, BF9343_2046.
- 3-Sulfino-L-alanine <=> L-Alanine + Sulfur dioxide (R00863, EC 4.1.1.12). Catalysed by aspartate 4-decarboxylase: BF9343_1378.
- 3-Sulfino-L-alanine => 3-Sulfinylpyruvate. 3-Sulfino-L-alanine + 2-Oxoglutarate <=> 3-Sulfinylpyruvate + L-Glutamate (R02619, EC 2.6.1.1). Catalysed by aspartate aminotransferase: aspC1 (BF9343_0521), BF9343_1521, aspC2 (BF9343_3756).
- L-Cysteine <=> Mercaptopyruvate. L-Cysteine + 2-Oxoglutarate <=> Mercaptopyruvate + Glutamate (R00896, EC 2.6.1.1). Catalysed by aspartate aminotransferase: aspC1, BF9343_1521, aspC2.
- L-Cysteate <=> 3-Sulfopyruvate. L-Cysteate + 2-Oxoglutarate <=> 3-Sulfopyruvate + L-Glutamate (R02433, EC 2.6.1.1). Catalysed by aspartate aminotransferase: aspC1, BF9343_1521, aspC2.
- L-Cystine => Thiocysteine. L-Cystine + H2O <=> Pyruvate + Ammonia + Thiocysteine (R02408, EC 4.4.1.13). Catalysed by cysteine-S-conjugate beta-lyase: BF9343_0872, BF9343_2046.
- L-Serine => Dehydroalanine. L-Serine <=> Dehydroalanine + H2O (R00590, EC 4.3.1.17). Catalysed by L-serine dehydratase: tdcG (BF9343_1155).
- O-Phospho-L-serine <=> 3-Phosphonooxypyruvate. O-Phospho-L-serine + 2-Oxoglutarate <=> 3-Phosphonooxypyruvate + L-Glutamate (R04173, EC 2.6.1.52). Catalysed by phosphoserine aminotransferase: serC (BF9343_1988).
- 3-Phosphonooxypyruvate <=> 3-Phospho-D-glycerate. 3-Phospho-D-glycerate + NAD+ <=> 3-Phosphonooxypyruvate + NADH + H+ (R01513, EC 1.1.1.95). Catalysed by D-3-phosphoglycerate dehydrogenase / 2-oxoglutarate reductase: serA (BF9343_1989).
- O-Phospho-L-serine => L-Cysteine. O-Phospho-L-serine + Hydrogen sulfide <=> L-Cysteine + Orthophosphate (R07274, EC 2.5.1.47). Catalysed by cysteine synthase: BF9343_3165, cysK.
- L-Methionine S-oxide => L-Methionine. L-Methionine + Thioredoxin disulfide + H2O <=> L-Methionine S-oxide + Thioredoxin (R02025, EC 1.8.4.14). Catalysed by L-methionine (R)-S-oxide reductase: BF9343_1792.
- (2R)-3-Sulfolactate <=> 3-Sulfopyruvate. (2R)-3-Sulfolactate + NAD+ <=> 3-Sulfopyruvate + NADH + H+ (R07136, EC 1.1.1.37). Catalysed by malate dehydrogenase: mdh (BF9343_3653), BF9343_0467.

Compounds on the reference map, across all species:
S-Adenosyl-L-methionine; S-Adenosyl-L-homocysteine; Pyruvate; L-Alanine; L-Aspartate; Glutathione; Sulfate; L-Serine; L-Methionine; Sulfite; L-Cysteine; 2-Oxobutanoate; L-Homocysteine; 5'-Methylthioadenosine; 3-Phospho-D-glycerate; L-Homoserine; Hydrogen sulfide; Methanethiol; L-Aspartate 4-semialdehyde; L-Cystine; L-Cysteate; 3-Sulfino-L-alanine; D-Cysteine; Mercaptopyruvate; O-Acetyl-L-serine; O-Phospho-L-serine; O-Acetyl-L-homoserine; O-Succinyl-L-homoserine; S-Adenosylmethioninamine; 4-Methylthio-2-oxobutanoic acid; 1-Aminocyclopropane-1-carboxylate; L-Homocystine; Thiocysteine; Dehydroalanine; L-Cystathionine; (S)-2-Aminobutanoate; L-Methionine S-oxide; 4-Phospho-L-aspartate; 5-Methylthio-D-ribose; N-Formylmethionine; 3-Phosphonooxypyruvate; S-Inosyl-L-homocysteine; S-Ribosyl-L-homocysteine; S-Methyl-5-thio-D-ribose 1-phosphate; S-Methyl-5-thio-D-ribulose 1-phosphate; Nicotianamine; Aminoacyl-L-methionine; S-Glutathionyl-L-cysteine; 3-Sulfinylpyruvate; 3-Sulfopyruvate; 3-Mercaptolactate; S-Sulfo-L-cysteine; Ethylene; 3-(Methylthio)propanoate; Sulfur dioxide; 1-Deoxy-D-xylulose 5-phosphate; HSO3-; (S)-3-Sulfolactate; (2R)-3-Sulfolactate; 1,2-Dihydroxy-5-(methylthio)pent-1-en-3-one; 2,3-Diketo-5-methylthiopentyl-1-phosphate; 2-Hydroxy-3-keto-5-methylthiopentenyl-1-phosphate; N-Acyl-L-homoserine lactone; 5'-S-Methyl-5'-thioinosine; gamma-L-Glutamyl-L-2-aminobutyrate; Ophthalmate; S-Methyl-1-thio-D-xylulose 5-phosphate

Modules complete in this genome:
- Cysteine biosynthesis, serine => cysteine (M00021)

Related pathways:
- Glycolysis / Gluconeogenesis; Alanine, aspartate and glutamate metabolism; Glycine, serine and threonine metabolism; Valine, leucine and isoleucine biosynthesis; Taurine and hypotaurine metabolism; Glutathione metabolism; Pyruvate metabolism; Propanoate metabolism; Pantothenate and CoA biosynthesis; Terpenoid backbone biosynthesis; Sulfur metabolism
